Lipopolysaccharide biosynthesis in Ancylobacter novellus DSM 506
Subsystem of KBase model GCF_000092925.1, a genome-scale metabolic model of Ancylobacter novellus DSM 506. It holds 18 reactions and 9 genes.
The model file names no subsystems; reactions are grouped by the subsystem or pathway that their identifiers have in BiGG, VMH, KEGG or MetaCyc, so a group may be only a fragment of its pathway.

reaction | equation | compartment | EC | gene rule | PMID
phosphoenolpyruvate:D-arabinose-5-phosphate C-(1-carboxyvinyl)transferase (phosphate-hydrolysing, 2-carboxy-2-oxoethyl-forming) | H2O + Phosphoenolpyruvate + D-Arabinose5-phosphate -> Phosphate + 3-Deoxy-D-manno-octulosonate8-phosphate | cytosol | 2.5.1.55, 4.1.2.16 | SNOV_RS09360 | -
3-Deoxy-D-manno-octulosonate-8-phosphate 8-phosphohydrolase | H2O + 3-Deoxy-D-manno-octulosonate8-phosphate -> Phosphate + KDO | cytosol | 3.1.3.45 | - | -
CTP:3-deoxy-D-manno-octulosonate cytidylyltransferase | CTP + KDO -> PPi + H+ + CMP-KDO | cytosol | 2.7.7.38 | SNOV_RS01270 | -
CMP-3-deoxy-D-manno-oct-2-ulosonate:(KDO)-lipid IVA 3-deoxy-D-manno-oct-2-ulosonate transferase | CMP-KDO + KDO-lipid IV(A) <-> CMP + H+ + kdo2-lipid iva | cytosol | 2.4.99.13 | SNOV_RS19905 | -
Endotoxin Synthesis (lauroyl transferase) | kdo2-lipid iva + Dodecanoyl-ACP -> Lauroyl-KDO2-lipid IV(A) + ACP | cytosol | 2.3.1.-, 2.3.1.241 | SNOV_RS04690 | -
Endotoxin Synthesis (myristoyl transferase) | Lauroyl-KDO2-lipid IV(A) + Myristoyl-ACP -> kdo2-lipid a + ACP | cytosol | 2.3.1.- | - | -
CMP-3-deoxy-D-manno-oct-2-ulosonate:lipid IVA 3-deoxy-D-manno-oct-2-ulosonate transferase | CMP-KDO + Lipid IV(A) <-> CMP + H+ + KDO-lipid IV(A) | cytosol | 2.4.99.12 | SNOV_RS19905 | -
(R)-3-Hydroxytetradecanoly-[acyl-carrier-protein]:UDP-N-acetyl-glucosamine 3-O-(3-hydroxytetradecanoyl)transferase | UDP-N-acetylglucosamine + H+ + HMA -> UDP-3-O-(beta-hydroxymyristoyl)-N-acetylglucosamine + ACP | cytosol | 2.3.1.129 | SNOV_RS09150 | -
UDP-3-O-[(3R)-3-hydroxymyristoyl]-N-acetylglucosamine amidohydrolase | H2O + UDP-3-O-(beta-hydroxymyristoyl)-N-acetylglucosamine <-> Acetate + UDP-3-O-(beta-hydroxymyristoyl)-D-glucosamine | cytosol | 3.5.1.108 | SNOV_RS15555 | -
(3R)-3-hydroxymyristoyl-[acyl-carrier protein]:UDP-3-O-[(3R)-3-hydroxymyristoyl]-alpha-D-glucosamine N-acetyltransferase | UDP-3-O-(beta-hydroxymyristoyl)-D-glucosamine + HMA -> UDP-2,3-bis(3-hydroxytetradecanoyl)glucosamine + ACP | cytosol | 2.3.1.191 | SNOV_RS09160 | -
UDP-2,3-bis(3-hydroxytetradecanoyl)glucosamine:2,3-bis-(3-hydroxytetradecanoyl)-alpha-D-glucosaminyl-1-phosphate 2,3-bis(3-hydroxytetradecanoyl)-glucosaminyltransferase | UDP-2,3-bis(3-hydroxytetradecanoyl)glucosamine + Lipid X <-> UDP + Lipid A disaccharide | cytosol | 2.4.1.182 | SNOV_RS09140 | -
ATP:2,3,2',3'-tetrakis(3-hydroxytetradecanoyl)-D-glucosaminyl-beta-D-1,6-glucosaminyl-alpha-phosphate 4-O'-phosphotransferase | ATP + Lipid A disaccharide <-> ADP + H+ + Lipid IV(A) | cytosol | 2.7.1.130 | SNOV_RS19910 | -
UDP-2,3-bis[(3R)-3-hydroxymyristoyl]-alpha-D-glucosamine 2,3-bis[(3R)-3-hydroxymyristoyl]-beta-D-glucosaminyl 1-phosphate phosphohydrolase | H2O + UDP-2,3-bis(3-hydroxytetradecanoyl)glucosamine -> 2 H+ + UMP + Lipid X | cytosol | 3.6.1.54 | - | -
D-glycero-beta-D-manno-heptose-7-phosphate aldose-ketose-isomerase | Sedoheptulose7-phosphate -> D-Glycero-D-manno-heptose7-phosphate | cytosol | 5.3.1.28 | - | -
ATP:D-glycero-beta-D-manno-heptose 7-phosphate 1-phosphotransferase | ATP + D-Glycero-D-manno-heptose7-phosphate -> ADP + H+ + D-Glycero-D-manno-heptose1-7-bisphosphate | cytosol | 2.7.1.167 | - | -
D-glycero-beta-D-manno-heptose 1,7-bisphosphate 7-phosphohydrolase | H2O + D-Glycero-D-manno-heptose1-7-bisphosphate -> Phosphate + D-Glycero-D-manno-heptose1-phosphate | cytosol | 3.1.3.82 | - | -
ATP:D-glycero-beta-D-manno-heptose 1-phosphate adenylyltransferase | ATP + D-Glycero-D-manno-heptose1-phosphate -> PPi + ADP-D-glycero-D-manno-heptose | cytosol | 2.7.7.70 | - | -
ADP-D-glycero-D-manno-heptose 6-epimerase | ADP-D-glycero-D-manno-heptose -> ADP-L-glycero-D-manno-heptose | cytosol | 5.1.3.20 | - | -